Lipopolysaccharide biosynthesis in Wolbachia endosymbiont of Onchocerca ochengi
Subsystem of KBase model GCF_000306885.1, a genome-scale metabolic model of Wolbachia endosymbiont of Onchocerca ochengi. It holds 18 reactions.
The model file names no subsystems; reactions are grouped by the subsystem or pathway that their identifiers have in BiGG, VMH, KEGG or MetaCyc, so a group may be only a fragment of its pathway.

- H2O + Phosphoenolpyruvate + D-Arabinose5-phosphate => Phosphate + 3-Deoxy-D-manno-octulosonate8-phosphate in the cytosol. phosphoenolpyruvate:D-arabinose-5-phosphate C-(1-carboxyvinyl)transferase (phosphate-hydrolysing, 2-carboxy-2-oxoethyl-forming) (EC 2.5.1.55, 4.1.2.16), no gene assigned.
- H2O + 3-Deoxy-D-manno-octulosonate8-phosphate => Phosphate + KDO in the cytosol. 3-Deoxy-D-manno-octulosonate-8-phosphate 8-phosphohydrolase (EC 3.1.3.45), no gene assigned.
- CTP + KDO => PPi + H+ + CMP-KDO in the cytosol. CTP:3-deoxy-D-manno-octulosonate cytidylyltransferase (EC 2.7.7.38), no gene assigned.
- CMP-KDO + KDO-lipid IV(A) => CMP + H+ + kdo2-lipid iva in the cytosol. CMP-3-deoxy-D-manno-oct-2-ulosonate:(KDO)-lipid IVA 3-deoxy-D-manno-oct-2-ulosonate transferase (EC 2.4.99.13), no gene assigned.
- kdo2-lipid iva + Dodecanoyl-ACP => Lauroyl-KDO2-lipid IV(A) + ACP in the cytosol. Endotoxin Synthesis (lauroyl transferase) (EC 2.3.1.-, 2.3.1.241), no gene assigned.
- Lauroyl-KDO2-lipid IV(A) + Myristoyl-ACP => kdo2-lipid a + ACP in the cytosol. Endotoxin Synthesis (myristoyl transferase) (EC 2.3.1.-), no gene assigned.
- CMP-KDO + Lipid IV(A) => CMP + H+ + KDO-lipid IV(A) in the cytosol. CMP-3-deoxy-D-manno-oct-2-ulosonate:lipid IVA 3-deoxy-D-manno-oct-2-ulosonate transferase (EC 2.4.99.12), no gene assigned.
- Sedoheptulose7-phosphate => D-Glycero-D-manno-heptose7-phosphate in the cytosol. D-glycero-beta-D-manno-heptose-7-phosphate aldose-ketose-isomerase (EC 5.3.1.28), no gene assigned.
- ATP + D-Glycero-D-manno-heptose7-phosphate => ADP + H+ + D-Glycero-D-manno-heptose1-7-bisphosphate in the cytosol. ATP:D-glycero-beta-D-manno-heptose 7-phosphate 1-phosphotransferase (EC 2.7.1.167), no gene assigned.
- H2O + D-Glycero-D-manno-heptose1-7-bisphosphate => Phosphate + D-Glycero-D-manno-heptose1-phosphate in the cytosol. D-glycero-beta-D-manno-heptose 1,7-bisphosphate 7-phosphohydrolase (EC 3.1.3.82), no gene assigned.
- ATP + D-Glycero-D-manno-heptose1-phosphate => PPi + ADP-D-glycero-D-manno-heptose in the cytosol. ATP:D-glycero-beta-D-manno-heptose 1-phosphate adenylyltransferase (EC 2.7.7.70), no gene assigned.
- ADP-D-glycero-D-manno-heptose => ADP-L-glycero-D-manno-heptose in the cytosol. ADP-D-glycero-D-manno-heptose 6-epimerase (EC 5.1.3.20), no gene assigned.
- UDP-N-acetylglucosamine + H+ + HMA => UDP-3-O-(beta-hydroxymyristoyl)-N-acetylglucosamine + ACP in the cytosol. (R)-3-Hydroxytetradecanoly-[acyl-carrier-protein]:UDP-N-acetyl-glucosamine 3-O-(3-hydroxytetradecanoyl)transferase (EC 2.3.1.129), no gene assigned.
- H2O + UDP-3-O-(beta-hydroxymyristoyl)-N-acetylglucosamine => Acetate + UDP-3-O-(beta-hydroxymyristoyl)-D-glucosamine in the cytosol. UDP-3-O-[(3R)-3-hydroxymyristoyl]-N-acetylglucosamine amidohydrolase (EC 3.5.1.108), no gene assigned.
- UDP-3-O-(beta-hydroxymyristoyl)-D-glucosamine + HMA => UDP-2,3-bis(3-hydroxytetradecanoyl)glucosamine + ACP in the cytosol. (3R)-3-hydroxymyristoyl-[acyl-carrier protein]:UDP-3-O-[(3R)-3-hydroxymyristoyl]-alpha-D-glucosamine N-acetyltransferase (EC 2.3.1.191), no gene assigned.
- UDP-2,3-bis(3-hydroxytetradecanoyl)glucosamine + Lipid X => UDP + Lipid A disaccharide in the cytosol. UDP-2,3-bis(3-hydroxytetradecanoyl)glucosamine:2,3-bis-(3-hydroxytetradecanoyl)-alpha-D-glucosaminyl-1-phosphate 2,3-bis(3-hydroxytetradecanoyl)-glucosaminyltransferase (EC 2.4.1.182), no gene assigned.
- ATP + Lipid A disaccharide => ADP + H+ + Lipid IV(A) in the cytosol. ATP:2,3,2',3'-tetrakis(3-hydroxytetradecanoyl)-D-glucosaminyl-beta-D-1,6-glucosaminyl-alpha-phosphate 4-O'-phosphotransferase (EC 2.7.1.130), no gene assigned.
- H2O + UDP-2,3-bis(3-hydroxytetradecanoyl)glucosamine => 2 H+ + UMP + Lipid X in the cytosol. UDP-2,3-bis[(3R)-3-hydroxymyristoyl]-alpha-D-glucosamine 2,3-bis[(3R)-3-hydroxymyristoyl]-beta-D-glucosaminyl 1-phosphate phosphohydrolase (EC 3.6.1.54), no gene assigned.